KBase model GCF_000265465.1: Pyrimidine metabolism
Organism: Ornithobacterium rhinotracheale DSM 15997
42 reactions and 27 genes.
The model file names no subsystems; reactions are grouped by the subsystem or pathway that their identifiers have in BiGG, VMH, KEGG or MetaCyc, so a group may be only a fragment of its pathway.

- ATP + CMP + H+ ⇌ ADP + CDP in the cytosol. ATP:CMP phosphotransferase (EC 2.7.4.14, 2.7.4.25), encoded by cmk [ORNRH_RS11255]. KEGG R00512.
- CDP + trdrd → H2O + dCDP + trdox in the cytosol. 2'-Deoxycytidine diphosphate:oxidized-thioredoxin 2'-oxidoreductase (EC 1.17.4.1), encoded by ORNRH_RS06695 or ORNRH_RS06705. KEGG R02024.
- ATP + dCDP ⇌ ADP + dCTP in the cytosol. ATP:dCDP phosphotransferase (EC 2.7.4.6), encoded by ORNRH_RS10000. KEGG R02326.
- ATP + H+ + dCMP ⇌ ADP + dCDP in the cytosol. ATP:dCMP phosphotransferase (EC 2.7.4.14, 2.7.4.25), encoded by cmk [ORNRH_RS11255]. KEGG R01665.
- NADPH + H+ + trdox ⇌ NADP + trdrd in the cytosol. NADPH:oxidized-thioredoxin oxidoreductase (EC 1.6.4.5, 1.8.1.9), encoded by trxB [ORNRH_RS10570] and ORNRH_RS00855. KEGG R02016.
- CTP + trdrd → H2O + dCTP + trdox in the cytosol. 2'-Deoxyuridine 5'-triphosphate:oxydized-thioredoxin 2'-oxidoreductase (EC 1.17.4.2), encoded by ORNRH_RS08320. KEGG R02022.
- UTP + trdrd → H2O + dUTP + trdox in the cytosol. 2'-Deoxyuridine 5'-triphosphate:oxydized-thioredoxin 2'-oxidoreductase (EC 1.17.4.2), encoded by ORNRH_RS08320. KEGG R02023.
- ATP + dUDP ⇌ ADP + dUTP in the cytosol. ATP:dUDP phosphotransferase (EC 2.7.4.6), encoded by ORNRH_RS10000. KEGG R02331.
- H2O + dUTP → PPi + 2 H+ + dUMP in the cytosol. dUTP nucleotidohydrolase (EC 3.6.1.19, 3.6.1.23), encoded by dut [ORNRH_RS08305]. KEGG R02100.
- ATP + Deoxyuridine ⇌ ADP + H+ + dUMP in the cytosol. ATP:deoxyuridine 5'-phosphotransferase (EC 2.7.1.21), encoded by ORNRH_RS03565. KEGG R02099.
- H2O + dUMP → Phosphate + Deoxyuridine in the cytosol. 2'-Deoxyuridine 5'-monophosphate phosphohydrolase (EC 3.1.3.5), encoded by (ORNRH_RS07200 and ORNRH_RS07195) or surE [ORNRH_RS07805]. KEGG R02102.
- Phosphate + Deoxyuridine ⇌ Uracil + deoxyribose-1-phosphate in the cytosol. deoxyuridine:orthophosphate 2-deoxy-D-ribosyltransferase (EC 2.4.2.1, 2.4.2.23, 2.4.2.3), encoded by ORNRH_RS06215 and ORNRH_RS11040. KEGG R02484.
- Uracil + ribose-5-phosphate → H2O + Pseudouridine 5'-phosphate in the cytosol. uracil hydro-lyase (adding D-ribose 5-phosphate;pseudouridine-5'-phosphate-forming) (EC 3.2.-.-, 4.2.1.70), encoded by (truB [ORNRH_RS07015] and truA [ORNRH_RS11170]) or (ORNRH_RS06835 and ORNRH_RS04980). KEGG R01055.
- Uracil + PRPP → PPi + H+ + UMP in the cytosol. UMP:diphosphate phospho-alpha-D-ribosyltransferase (EC 2.4.2.9), encoded by upp [ORNRH_RS10460]. KEGG R00966.
- H2O + UMP → Phosphate + Uridine in the cytosol. Uridine 5'-monophosphate phosphohydrolase (EC 3.1.3.5), encoded by ORNRH_RS07200 and ORNRH_RS07195. KEGG R00963.
- GTP + Uridine ⇌ GDP + H+ + UMP in the cytosol. GTP:uridine 5'-phosphotransferase (EC 2.7.1.48), encoded by udk [ORNRH_RS09210]. KEGG R00968.
- ATP + Uridine ⇌ ADP + H+ + UMP in the cytosol. ATP:uridine 5'-phosphotransferase (EC 2.7.1.48), encoded by udk [ORNRH_RS09210]. KEGG R00964.
- ITP + Uridine ⇌ H+ + IDP + UMP in the cytosol. ITP:uridine 5'-phosphotransferase (EC 2.7.1.48), encoded by udk [ORNRH_RS09210]. KEGG R00970.
- ITP + Cytidine ⇌ CMP + H+ + IDP in the cytosol. ITP:cytidine 5'-phosphotransferase (EC 2.7.1.48), encoded by cmk [ORNRH_RS11255]. KEGG R00962.
- ATP + H+ + UMP → ADP + UDP in the cytosol. ATP:UMP phosphotransferase (EC 2.7.4.14, 2.7.4.22, 2.7.4.4), no gene assigned. KEGG R00158.
- 5-10-Methylenetetrahydrofolate + dUMP → dTMP + Dihydrofolate in the cytosol. 5,10-Methylenetetrahydrofolate:dUMP C-methyltransferase (EC 2.1.1.45), encoded by ORNRH_RS10030 and ORNRH_RS05635. KEGG R02101.
- H2O + dTMP → Phosphate + Thymidine in the cytosol. Thymidylate 5'-phosphohydrolase (EC 3.1.3.35, 3.1.3.5), encoded by ORNRH_RS07200 and ORNRH_RS07195. KEGG R01569.
- ATP + Thymidine ⇌ ADP + H+ + dTMP in the cytosol. ATP:thymidine 5'-phosphotransferase (EC 2.7.1.21), encoded by ORNRH_RS03565. KEGG R01567.
- ATP + H+ + dTMP → ADP + dTDP in the cytosol. ATP:dTMP phosphotransferase (EC 2.7.4.12, 2.7.4.13, 2.7.4.9), no gene assigned. KEGG R02094.
- ATP + dTDP ⇌ ADP + TTP in the cytosol. ATP:dTDP phosphotransferase (EC 2.7.4.6), encoded by ORNRH_RS10000. KEGG R02093.
- UDP + trdrd → H2O + dUDP + trdox in the cytosol. 2'-Deoxyuridine 5'-diphosphate:oxidized-thioredoxin 2'-oxidoreductase (EC 1.17.4.1), encoded by ORNRH_RS06695 or ORNRH_RS06705. KEGG R02018.
- ATP + CDP ⇌ ADP + CTP in the cytosol. ATP:CDP phosphotransferase (EC 2.7.4.6), encoded by ORNRH_RS10000. KEGG R00570.
- ATP + NH3 + UTP ⇌ ADP + Phosphate + CTP + 2 H+ in the cytosol. UTP:ammonia ligase(ADP-forming) (EC 6.3.4.2), encoded by ORNRH_RS00130. KEGG R00571.
- H2O + dCMP → Phosphate + Deoxycytidine in the cytosol. 2'-Deoxycytidine 5'-monophosphate phosphohydrolase (EC 3.1.3.-, 3.1.3.5), encoded by ORNRH_RS07200 and ORNRH_RS07195. KEGG R01664.
- H2O + H+ + Deoxycytidine → NH3 + Deoxyuridine in the cytosol. Deoxycytidine aminohydrolase (EC 3.5.4.14, 3.5.4.5), encoded by cdd [ORNRH_RS09285]. KEGG R02485.
- H2O + H+ + dCMP → NH3 + dUMP in the cytosol. dCMP aminohydrolase (EC 3.5.4.12), encoded by ORNRH_RS07545. KEGG R01663.
- PRPP + Orotate → PPi + H+ + Orotidylic acid in the cytosol. Orotidine-5'-phosphate:diphosphate phospho-alpha-D-ribosyl-transferase (EC 2.4.2.10), encoded by pyrF [ORNRH_RS03320]. KEGG R01870.
- H+ + Orotidylic acid → CO2 + UMP in the cytosol. orotidine-5'-phosphate carboxy-lyase (UMP-forming) (EC 4.1.1.23), no gene assigned. KEGG R00965.
- H2O + CMP → Phosphate + Cytidine in the cytosol. Cytidine-5'-monophosphate phosphohydrolase (EC 3.1.3.5, 3.1.3.91), encoded by ORNRH_RS07200 and ORNRH_RS07195. KEGG R00511.
- GTP + Cytidine ⇌ GDP + CMP + H+ in the cytosol. GTP:cytidine 5'-phosphotransferase (EC 2.7.1.-, 2.7.1.48), encoded by udk [ORNRH_RS09210]. KEGG R00517.
- ATP + Cytidine ⇌ ADP + CMP + H+ in the cytosol. ATP:cytidine 5'-phosphotransferase (EC 2.7.1.-, 2.7.1.213, 2.7.1.48), encoded by udk [ORNRH_RS09210]. KEGG R00513.
- UTP + Cytidine ⇌ UDP + CMP + H+ in the cytosol. UTP:cytidine 5'-phosphotransferase (EC 2.7.1.48), encoded by udk [ORNRH_RS09210]. KEGG R00516.
- H2O + H+ + Cytidine → NH3 + Uridine in the cytosol. Cytidine aminohydrolase (EC 3.5.4.5), encoded by cdd [ORNRH_RS09285]. KEGG R01878.
- H2O + UppppU → UTP + H+ + UMP in the cytosol. P1,P4-bis(5'-uridyl)-tetraphosphate uridylohydrolase (EC 3.6.1.17), encoded by ORNRH_RS01290. KEGG R00969.
- H2O + ATP + L-Glutamine + UTP → ADP + Phosphate + L-Glutamate + CTP + 2 H+ in the cytosol. UTP:L-glutamine amido-ligase (ADP-forming) (EC 6.3.4.2), encoded by ORNRH_RS00130. KEGG R00573.
- ATP + UDP ⇌ ADP + UTP in the cytosol. ATP:UDP phosphotransferase (EC 2.7.4.6), encoded by ORNRH_RS10000. KEGG R00156.
- H+ + N-Carbamoyl-L-aspartate → H2O + S-Dihydroorotate in the cytosol. (S)-Dihydroorotate amidohydrolase (EC 3.5.2.3), no gene assigned. KEGG R01993.

Genes: cmk, ORNRH_RS10000, ORNRH_RS07200, ORNRH_RS07195, ORNRH_RS08320, ORNRH_RS07545, pyrF, udk, ORNRH_RS03565, truB, truA, ORNRH_RS06835, ORNRH_RS04980, upp, ORNRH_RS00130, ORNRH_RS01290, cdd, ORNRH_RS06695, ORNRH_RS06705, surE, ORNRH_RS06215, ORNRH_RS11040, dut, trxB, ORNRH_RS00855, ORNRH_RS10030, ORNRH_RS05635